model (SysBioChalmers/EnzymeConstrained_humanModels): Lysine metabolism
Organism: Homo sapiens
27 reactions and 50 genes.

reaction | equation | compartment | EC | gene rule | PMID
HMR_4239 | 2-oxoadipate + CoA + NAD+ => CO2 + glutaryl-CoA + NADH | mitochondria | 1.2.4.2 | DLD and DLST and OGDH | 10676873
HMR_4596 | 2-oxoadipate + glutamate <=> AKG + L-2-aminoadipate | cytosol | 2.6.1.39 | AADAT | 8087205
HMR_6979 | AKG + N6,N6,N6-trimethyl-L-lysine + O2 => 3-hydroxy-N6,N6,N6-trimethyl-L-lysine + CO2 + succinate | cytosol | 1.14.11.8 | TMLHE | -
HMR_6980 | 3-hydroxy-N6,N6,N6-trimethyl-L-lysine + H+ => 4-trimethylammoniobutanal + glycine | cytosol | 2.1.2.1 | SHMT2 | -
HMR_6981 | 4-trimethylammoniobutanal + H2O + NAD+ => gamma-butyrobetaine + 2 H+ + NADH | cytosol | 1.2.1.47 | ALDH9A1 | -
HMR_6982 | AKG + gamma-butyrobetaine + O2 => CO2 + L-carnitine + succinate | cytosol | 1.4.11.1 | BBOX1 | -
HMR_6983 | [protein]-L-lysine + AKG + 2 H+ + O2 => CO2 + H2O + procollagen-5-hydroxy-L-lysine + succinate | cytosol | 1.14.11.4 | PLOD1 or PLOD3 or PLOD2 or CERCAM | -
HMR_6984 | procollagen-5-hydroxy-L-lysine + UDP-galactose => 5-(D-galactosyloxy)-L-lysine-procollagen + H+ + UDP | cytosol | 2.4.1.50 | PLOD3 or COLGALT1 | -
HMR_6985 | 5-(D-galactosyloxy)-L-lysine-procollagen + UDP-glucose => 1,2-D-glucosyl-5-D-(galactosyloxy)-L-lysine-procollagen + H+ + UDP | cytosol | 2.4.1.66 | PLOD3 | -
HMR_4599 | 2-oxoadipate + H+ + lipoamide => CO2 + S-glutaryldihydrolipoamide | mitochondria | 1.2.4.2 | OGDH or DHTKD1 | 10676873
HMR_6415 | CoA + S-glutaryldihydrolipoamide => dihydrolipoamide + glutaryl-CoA | mitochondria | 2.3.1.61 | DLST | 9620315
HMR_4740 | 1-piperideine-6-carboxylate + H+ + H2O <=> 2-aminoadipate 6-semialdehyde | cytosol | 1.14.17.1 | MOXD1 | 3443096, 7759508, 9763470
HMR_4737 | 2-aminoadipate 6-semialdehyde + H2O + NAD+ => 2 H+ + L-2-aminoadipate + NADH | cytosol | 1.2.1.31 | ALDH7A1 | 2160277
HMR_6974 | lysine => [protein]-L-lysine + H2O | cytosol | - | - | -
HMR_6975: HMR 6975 | [protein]-L-lysine + SAM => [protein]-N6-methyl-L-lysine + SAH | cytosol | 2.1.1.43 | (KMT2C and KMT2B) or (KMT2C and KMT2D) or KMT2E or SETD1A or SUV39H1 or DOT1L or NSD2 or KMT5B or ASH1L or KMT2A or KMT5C or SETDB2 or SETD1B or SETDB1 or ENSG00000145391 or NSD3 or SUV39H2 or NSD1 or SETMAR or EHMT1 or SETD2 or KMT5A or SMYD3 or EHMT2 | -
HMR_6976: S-Adenosyl-L-Methionine:Cytochrome-C-L-Lysine N6-Methyltransferase | [protein]-N6-methyl-L-lysine + SAM => [protein]-N6,N6-dimethyl-L-lysine + SAH | cytosol | 2.1.1.43 | (KMT2C and KMT2B) or (KMT2C and KMT2D) or KMT2E or SETD1A or SUV39H1 or DOT1L or NSD2 or KMT5B or ASH1L or KMT2A or KMT5C or SETDB2 or SETD1B or SETDB1 or ENSG00000145391 or NSD3 or SUV39H2 or NSD1 or SETMAR or EHMT1 or SETD2 or KMT5A or SMYD3 or EHMT2 | -
HMR_6977: S-Adenosyl-L-Methionine:Cytochrome-C-L-Lysine N6-Methyltransferase | [protein]-N6,N6-dimethyl-L-lysine + SAM => [protein]-N6,N6,N6-trimethyl-L-lysine + SAH | cytosol | 2.1.1.43 | (KMT2C and KMT2B) or (KMT2C and KMT2D) or KMT2E or SETD1A or SUV39H1 or DOT1L or NSD2 or KMT5B or ASH1L or KMT2A or KMT5C or SETDB2 or SETD1B or SETDB1 or ENSG00000145391 or NSD3 or SUV39H2 or NSD1 or SETMAR or EHMT1 or SETD2 or KMT5A or SMYD3 or EHMT2 | -
HMR_6978: Signal Peptidase I | [protein]-N6,N6,N6-trimethyl-L-lysine + H2O => 2 H+ + N6,N6,N6-trimethyl-L-lysine | cytosol | 3.4.21.89, 3.4.-.- | SPCS1 and SPCS2 and SPCS3 and SEC11A and SEC11C | -
HMR_8025 | [protein]-L-lysine + SAM => histone-N6-methyl-L-lysine + SAH | nucleus | 2.1.1.43 | (KMT2C and KMT2B) or (KMT2C and KMT2D) or KMT2E or SETD1A or SUV39H1 or DOT1L or EZH2 or EZH1 or NSD2 or KMT5B or ASH1L or KMT2A or KMT5C or SETDB2 or SETD1B or SETDB1 or ENSG00000145391 or NSD3 or SUV39H2 or NSD1 or SETMAR or EHMT1 or SETD2 or KMT5A or EHMT2 | -
HMR_8026 | histone-N6-methyl-L-lysine + SAM => [protein]-N6,N6-dimethyl-L-lysine + SAH | nucleus | 2.1.1.43 | (KMT2C and KMT2B) or (KMT2C and KMT2D) or KMT2E or SETD1A or SUV39H1 or DOT1L or EZH2 or EZH1 or NSD2 or KMT5B or ASH1L or KMT2A or KMT5C or SETDB2 or SETD1B or SETDB1 or ENSG00000145391 or NSD3 or SUV39H2 or NSD1 or SETMAR or EHMT1 or SETD2 or KMT5A or EHMT2 | -
HMR_8027 | [protein]-N6,N6-dimethyl-L-lysine + SAM => [protein]-N6,N6,N6-trimethyl-L-lysine + SAH | nucleus | 2.1.1.43 | (KMT2C and KMT2B) or (KMT2C and KMT2D) or KMT2E or SETD1A or SUV39H1 or DOT1L or EZH2 or EZH1 or NSD2 or KMT5B or ASH1L or KMT2A or KMT5C or SETDB2 or SETD1B or SETDB1 or ENSG00000145391 or NSD3 or SUV39H2 or NSD1 or SETMAR or EHMT1 or SETD2 or KMT5A or EHMT2 | -
HMR_8029 | [protein]-N6,N6,N6-trimethyl-L-lysine + H2O => H+ + N6,N6,N6-trimethyl-L-lysine + peptide sans lysine | endoplasmic reticulum | 3.4.21.89, 3.4.-.- | SPCS1 and SPCS2 and SPCS3 and SEC11A and SEC11C | -
HMR_4288 | AKG + H+ + lysine + NADPH => H2O + NADP+ + saccharopine | mitochondria | 1.5.1.8 | AASS | -
HMR_4667 | H2O + NAD+ + saccharopine => 2-aminoadipate 6-semialdehyde + glutamate + H+ + NADH | mitochondria | 1.5.1.9 | AASS or SCCPDH | 235294, 4774398
HMR_4739 | 2-aminoadipate 6-semialdehyde + H2O + NAD+ => 2 H+ + L-2-aminoadipate + NADH | mitochondria | 1.2.1.31 | ALDH7A1 | -
HMR_4597 | 2-oxoadipate + glutamate <=> AKG + L-2-aminoadipate | mitochondria | 2.6.1.39 | AADAT | 8087205
HMR_4668 | H2O + NADP+ + saccharopine => 2-aminoadipate 6-semialdehyde + glutamate + H+ + NADPH | mitochondria | 1.5.1.10 | AASS | 2117549